One subsystem of AGORA2 Enterococcus faecalis TX2134, a genome-scale metabolic model of Enterococcus faecalis TX2134, version 2.01: 19 reactions and 16 genes.

1. alkaline phosphatase (Dihydroneopterin), EC 3.1.3.1
   7,8-dihydroneopterin 3-triphosphate(4-) + 3 H2O → Dihydroneopterin + 2 H+ + 3 phosphate  (cytosol)
   Genes: 749518.3.peg.615
   MetaNetX MNXR603

2. dihydroneopterin aldolase, EC 4.1.2.25
   Dihydroneopterin → 2-Amino-4-hydroxy-6-hydroxymethyl-7,8-dihydropteridine + glycolaldehyde  (cytosol)
   Genes: 749518.3.144_7.peg
   MetaNetX MNXR1567

3. dihydropteroate synthase, EC 2.5.1.15
   2-Amino-4-hydroxy-6-hydroxymethyl-7,8-dihydropteridine + 4-Aminobenzoate → Dihydropteroate + H2O  (cytosol)
   Genes: 749518.3.peg.148
   MetaNetX MNXR1587

4. dihydrofolate synthase, EC 6.3.2.12
   ATP + Dihydropteroate + L-glutamate → ADP + 7,8-Dihydrofolate + H+ + phosphate  (cytosol)
   Genes: 749518.3.639_11_19.peg
   MetaNetX MNXR32670

5. dihydrofolate reductase, EC 1.5.1.3
   7,8-Dihydrofolate + NADP+ ⇌ Folate + NADPH  (cytosol)
   Genes: 749518.3.peg.515 or 749518.3.peg.796
   MetaNetX MNXR2269

6. Dihydrofolate Reductase, EC 1.5.1.3
   7,8-Dihydrofolate + H+ + NADPH ⇌ NADP+ + 5,6,7,8-Tetrahydrofolate  (cytosol)
   Genes: 749518.3.515_12.peg or 749518.3.796_12.peg
   Rhea 15012; KEGG R00939; MetaNetX MNXR97401

7. TetrahydrofolateL-glutamate gamma-ligase (ADP-forming), EC 6.3.2.17
   ATP + L-glutamate + 5,6,7,8-Tetrahydrofolate → ADP + H+ + phosphate + Tetrahydrofolyl-[Glu](2)  (cytosol)
   Genes: 749518.3.639_11_19.peg
   MetaNetX MNXR82872

8. Formate-Tetrahydrofolate Ligase, EC 6.3.2.17
   ATP + Formate + 5,6,7,8-Tetrahydrofolate → 10-Formyltetrahydrofolate + ADP + phosphate  (cytosol)
   Genes: 749518.3.peg.1326
   MetaNetX MNXR2319

9. Folylpolyglutamate Synthetase (10Fthf), EC 6.3.2.17
   10-Formyltetrahydrofolate + ATP + 4 L-glutamate → 10-formyltetrahydrofolate-[Glu](5) + ADP + 3 H2O + H+ + phosphate  (cytosol)
   Genes: 749518.3.peg.639
   MetaNetX MNXR81305

10. Methenyltetrahydrofolate Cyclohydrolase, EC 3.5.4.9
   H2O + 5,10-Methenyltetrahydrofolate ⇌ 10-Formyltetrahydrofolate + H+  (cytosol)
   Genes: 749518.3.peg.1326 or 749518.3.peg.984
   Rhea 23703; KEGG R01655; MetaNetX MNXR101748

11. 2-amino-4-hydroxy-6-hydroxymethyldihydropteridine diphosphokinase, EC 2.7.6.3
   2-Amino-4-hydroxy-6-hydroxymethyl-7,8-dihydropteridine + ATP → 2-Amino-4-hydroxy-6-hydroxymethyl-7,8-dihydropteridine diphosphate + AMP + H+  (cytosol)
   Genes: 749518.3.145.peg
   MetaNetX MNXR55638

12. dihydropteroate synthase, EC 2.5.1.15
   2-Amino-4-hydroxy-6-hydroxymethyl-7,8-dihydropteridine diphosphate + 4-Aminobenzoate → Dihydropteroate + Diphosphate  (cytosol)
   Genes: 749518.3.148.peg
   MetaNetX MNXR69004

13. Meso-diaminopimelate D-dehydrogenase, EC 1.4.1.16
   meso-2,6-Diaminoheptanedioate + H2O + NADP+ ⇌ H+ + L-2-Amino-6-oxopimelate + NADPH + Ammonium  (cytosol)
   Genes: 749518.3.589.peg
   MetaNetX MNXR93769

14. 5-Formethyltetrahydrofolate Cyclo-Ligase, EC 6.3.3.2
   5-formyltetrahydrofolate(2-) + ATP → ADP + 5,10-Methenyltetrahydrofolate + phosphate  (cytosol)
   Genes: 749518.3.peg.1638
   Rhea 10491; KEGG R02301; MetaNetX MNXR99668

15. Methylenetetrahydrofolate Dehydrogenase (NADP), EC 1.5.1.5
   5,10-Methylenetetrahydrofolate + NADP+ ⇌ 5,10-Methenyltetrahydrofolate + NADPH  (cytosol)
   Genes: 749518.3.peg.984
   Rhea 22815; KEGG R01220; MetaNetX MNXR101749

16. GTP 7, 8-8, 9-Dihydrolase, EC 3.5.4.16
   GTP + H2O → Formamidopyrimidine nucleoside triphosphate  (cytosol)
   Genes: 749518.3.peg.146
   MetaNetX MNXR2834

17. Formamidopyrimidine Nucleoside Triphosphate 7, 8-8, 9-Dihydrolase, EC 3.5.4.16
   Formamidopyrimidine nucleoside triphosphate + H2O → 2,5-Diaminopyrimidine nucleoside triphosphate + Formate + H+  (cytosol)
   Genes: 749518.3.peg.146
   MetaNetX MNXR85297

18. GTP 7, 8-8, 9-Dihydrolase, EC 3.5.4.16
   2,5-Diaminopyrimidine nucleoside triphosphate → 2,5-Diamino-6-(5-triphosphoryl-3,4-trihydroxy-2-oxopentyl)- amino-4-oxopyrimidine  (cytosol)
   Genes: 749518.3.peg.146
   MetaNetX MNXR74388

19. 2-Amino-4-Hydroxy-6- (Erythro-1, 2, 3-Trihydroxypropyl) Dihydropteridine Triphosphate 7, 8-8, 9-Dihydrolase, EC 3.5.4.16
   7,8-dihydroneopterin 3-triphosphate(4-) + H2O → 2,5-Diamino-6-(5-triphosphoryl-3,4-trihydroxy-2-oxopentyl)- amino-4-oxopyrimidine  (cytosol)
   Genes: 749518.3.peg.146
   MetaNetX MNXR74304

Genes: 749518.3.peg.615, 749518.3.589.peg, 749518.3.peg.515, 749518.3.peg.796, 749518.3.515_12.peg, 749518.3.796_12.peg, 749518.3.639_11_19.peg, 749518.3.144_7.peg, 749518.3.peg.148, 749518.3.148.peg, 749518.3.peg.639, 749518.3.peg.1638, 749518.3.peg.1326, 749518.3.145.peg, 749518.3.peg.984, 749518.3.peg.146

Subsystem: Folate metabolism